Tropane, piperidine and pyridine alkaloid biosynthesis in Halanaerobium praevalens (strain ATCC 33744 / DSM 2228 / GSL)
Subsystem of Path2Models BMID000000142383, a genome-scale metabolic model of Halanaerobium praevalens (strain ATCC 33744 / DSM 2228 / GSL). It holds 2 reactions and 2 genes.
The model assigns no subsystems; reactions are grouped by the KEGG pathway of their KEGG reaction, so a group may be only a fragment of its pathway. Arrows are two-way because the pipeline did not curate directions.

1. L-Phenylalanine:2-oxoglutarate aminotransferase (MNXR32168_i), EC 2.6.1.1, 2.6.1.24, 2.6.1.42, 2.6.1.5, 2.6.1.57, 2.6.1.58, 2.6.1.60, 2.6.1.7, 2.6.1.9
   2-oxoglutarate + L-phenylalanine <=> keto-phenylpyruvate + L-glutamate  (intracellular)
   Genes: Hprae_1997 or Hprae_0889

2. L-phenylalanine:pyruvate aminotransferase (MNXR8072_i), EC 2.6.1.58
   pyruvate + L-phenylalanine <=> keto-phenylpyruvate + L-alanine zwitterion  (intracellular)
   Genes: Hprae_0889 or Hprae_1997